40324.967 (emmamglass/ProbioticsAndWomensHealth): D-Glutamine and D-glutamate metabolism
Organism: Stenotrophomonas maltophilia
3 reactions and 5 genes.
The model file names no subsystems; reactions are grouped by the subsystem or pathway that their identifiers have in BiGG, VMH, KEGG or MetaCyc, so a group may be only a fragment of its pathway.
Identifiers like smz:SMD_0644 are KEGG genes, often of other species, which seem to stand in for this genome's matching genes.

reaction | equation | compartment | EC | gene rule | PMID
rxn02286_c: UDP-N-acetylmuramate:L-alanine ligase (ADP-forming) | ATP + UDP-MurNAc + L-Alanine -> ADP + Phosphate + UDP-N-acetylmuramoyl-L-alanine + H+ | cytosol | 6.3.2.8 | smz:SMD_0644 or mmar:MODMU_3454 | -
rxn02008_c: UDP-N-acetylmuramoyl-L-alanine:D-glutamate ligase(ADP-forming) | D-Glutamate + UDP-N-acetylmuramoyl-L-alanine + ATP -> UDP-N-acetylmuramoyl-L-alanyl-D-glutamate + ADP + Phosphate + H+ | cytosol | 6.3.2.9 | pls:VT03_16485 | -
rxn01153_c: D-Glutamine amidohydrolase | D-Glutamine + H2O -> NH3 + D-Glutamate | cytosol | 3.5.1.2, 3.5.1.35, 3.5.1.38 | para:BTO02_29020 or hht:F506_08165 | -